Transport in an organism or community that the file does not name (part 2 of 2)
Subsystem of SRR9274951.asm1 (Gibbons-Lab/2021_microbiome_course_data), a genome-scale metabolic model of an organism or community that the file does not name. It holds 168 reactions and 112 genes.
The model file names no subsystems; reactions are grouped by the subsystem or pathway that their identifiers have in BiGG, VMH, KEGG or MetaCyc, so a group may be only a fragment of its pathway.

reaction | equation | compartment | EC | gene rule | PMID
Mannobiose transport via ABC transporter | ATP [cytosol] + H2O [cytosol] + Mannobiose (beta-1,4) [extracellular space] => ADP [cytosol] + H+ [cytosol] + Mannobiose (beta-1,4) [cytosol] + Phosphate [cytosol] | several | - | k141_17_131 | -
Mannotriose transport via ABC transporter | ATP [cytosol] + H2O [cytosol] + Mannotriose (beta-1,4) [extracellular space] => ADP [cytosol] + H+ [cytosol] + Mannotriose (beta-1,4) [cytosol] + Phosphate [cytosol] | several | - | k141_17_131 | -
D-mannose transport via PEP:Pyr PTS | D-Mannose [extracellular space] + Phosphoenolpyruvate [cytosol] => D-Mannose 6-phosphate [cytosol] + Pyruvate [cytosol] | several | - | k141_16_168 or (k141_16_168 and k141_9_22) | -
Melibiose transport via ABC system (import) | ATP [cytosol] + H2O [cytosol] + Melibiose [extracellular space] => ADP [cytosol] + H+ [cytosol] + Melibiose [cytosol] + Phosphate [cytosol] | several | - | k141_22_40 and k141_22_41 | -
D-methionine transport via ABC system | ATP [cytosol] + H2O [cytosol] + D-Methionine [extracellular space] => ADP [cytosol] + H+ [cytosol] + D-Methionine [cytosol] + Phosphate [cytosol] | several | - | (k141_24_167 and k141_24_194 and k141_24_195) or (k141_5_18 and k141_5_19 and k141_5_20) | -
L-Methionine S-oxide transport via ABC system | ATP [cytosol] + H2O [cytosol] + L-Methionine Sulfoxide [extracellular space] => ADP [cytosol] + H+ [cytosol] + L-Methionine Sulfoxide [cytosol] + Phosphate [cytosol] | several | - | k141_5_18 and k141_5_20 | -
L-Methionine R-oxide transport via ABC system | ATP [cytosol] + H2O [cytosol] + L-methionine-R-sulfoxide [extracellular space] => ADP [cytosol] + H+ [cytosol] + L-methionine-R-sulfoxide [cytosol] + Phosphate [cytosol] | several | - | k141_5_18 and k141_5_20 | -
L methionine R oxide transport via ABC system | ATP [cytosol] + H2O [cytosol] + L methionine R oxide [extracellular space] => ADP [cytosol] + H+ [cytosol] + L methionine R oxide [cytosol] + Phosphate [cytosol] | several | - | (k141_24_167 and k141_24_194 and k141_24_195) or (k141_5_18 and k141_5_19 and k141_5_20) | -
L methionine S oxide transport via ABC system | ATP [cytosol] + H2O [cytosol] + L Methionine S oxide [extracellular space] => ADP [cytosol] + H+ [cytosol] + L Methionine S oxide [cytosol] + Phosphate [cytosol] | several | - | (k141_24_167 and k141_24_194 and k141_24_195) or (k141_5_18 and k141_5_19 and k141_5_20) | -
L-methionine transport via ABC system | ATP [cytosol] + H2O [cytosol] + L-Methionine [extracellular space] => ADP [cytosol] + H+ [cytosol] + L-Methionine [cytosol] + Phosphate [cytosol] | several | - | k141_24_194 or k141_24_90 or k141_24_91 or k141_26_121 or k141_5_20 or (k141_5_18 and k141_5_20) or (k141_24_167 and k141_24_194 and k141_24_195) or (k141_5_18 and k141_5_19 and k141_5_20) | -
D-Mannitol 1-phosphate transport (transport mechanism unknown - evidence from biolog data) | D-Mannitol 1-phosphate [extracellular space] <=> D-Mannitol 1-phosphate [cytosol] | several | - | - | -
Mannitol transport via PEP:Pyr PTS | D-Mannitol [extracellular space] + Phosphoenolpyruvate [cytosol] => D-Mannitol 1-phosphate [cytosol] + Pyruvate [cytosol] | several | - | k141_16_168 | -
Methanesulfonate transport via ABC system | ATP [cytosol] + H2O [cytosol] + Methanesulfonate [extracellular space] => ADP [cytosol] + H+ [cytosol] + Methanesulfonate [cytosol] + Phosphate [cytosol] | several | - | k141_24_258 | -
Sodium proton antiporter (H:NA is 2) | 2 H+ [extracellular space] + Sodium [cytosol] => 2 H+ [cytosol] + Sodium [extracellular space] | several | - | k141_16_119 | -
Nickel transport via ABC system | ATP [cytosol] + H2O [cytosol] + Nickel [extracellular space] => ADP [cytosol] + H+ [cytosol] + Nickel [cytosol] + Phosphate [cytosol] | several | 3.6.3.24 | k141_17_163 or k141_5_19 or (k141_17_129 and k141_17_163 and k141_24_183) or (k141_24_184 and k141_24_186 and k141_24_187) | -
OXAt_1 | Oxalate [extracellular space] <=> Oxalate [cytosol] | several | - | - | -
L phenylalanine reversible transport via proton symport | H+ [extracellular space] + L-Phenylalanine [extracellular space] => H+ [cytosol] + L-Phenylalanine [cytosol] | several | - | k141_16_93 or (k141_16_89 and k141_9_90) | -
Phosphate transport via ABC system | ATP [cytosol] + H2O [cytosol] + Phosphate [extracellular space] => ADP [cytosol] + H+ [cytosol] + 2 Phosphate [cytosol] | several | 3.6.3.27 | k141_9_106 or k141_9_107 or k141_9_108 or (k141_9_106 and k141_9_107) or (k141_9_106 and k141_9_108) or (k141_9_106 and k141_9_107 and k141_9_108) or (k141_9_106 and k141_9_107 and k141_9_109) or (k141_9_106 and k141_9_107 and k141_9_108 and k141_9_109) | -
Propanoyl phosphate transport (transport mechanism unknown - evidence from biolog data) | Propanoyl phosphate [extracellular space] <=> Propanoyl phosphate [cytosol] | several | - | - | -
Diphosphate transport in via ABC system | ATP [cytosol] + H2O [cytosol] + Diphosphate [extracellular space] => ADP [cytosol] + H+ [cytosol] + Phosphate [cytosol] + Diphosphate [cytosol] | several | - | k141_9_106 | -
Tripeptide Opp3 transport | ATP [cytosol] + H2O [cytosol] + Proline-histidine-glutamine tripeptide [extracellular space] => ADP [cytosol] + H+ [cytosol] + Phosphate [cytosol] + Proline-histidine-glutamine tripeptide [cytosol] | several | - | k141_17_128 and k141_17_130 and k141_24_183 | -
L-proline transport via ABC system | ATP [cytosol] + H2O [cytosol] + L-Proline [extracellular space] => ADP [cytosol] + H+ [cytosol] + Phosphate [cytosol] + L-Proline [cytosol] | several | - | k141_24_194 or k141_24_90 or k141_24_91 or k141_26_121 or k141_5_20 or (k141_5_19 and k141_5_20) | -
Putrescine transport via ABC system | ATP [cytosol] + H2O [cytosol] + Putrescine [extracellular space] => ADP [cytosol] + H+ [cytosol] + Phosphate [cytosol] + Putrescine [cytosol] | several | 3.6.3.31 | k141_11_51 or k141_16_108 or k141_24_202 or k141_24_31 or k141_24_68 or (k141_19_123 and k141_24_246) | -
Agmatine/putrescine antiporter (periplasm) | Agmatine [periplasm] + Putrescine [cytosol] <=> Agmatine [cytosol] + Putrescine [periplasm] | several | - | k141_16_89 | -
Riboflavin transport in via proton symport | H+ [extracellular space] + Riboflavin C17H20N4O6 [extracellular space] => H+ [cytosol] + Riboflavin C17H20N4O6 [cytosol] | several | - | k141_19_189 and k141_24_68 | -
L-Rhamnose transport (transport mechanism unknown - evidence from biolog data) | L-Rhamnose [extracellular space] <=> L-Rhamnose [cytosol] | several | - | - | -
L-rhamnose transport (ATP-dependent) | ATP [cytosol] + H2O [cytosol] + L-Rhamnose [extracellular space] => ADP [cytosol] + H+ [cytosol] + Phosphate [cytosol] + L-Rhamnose [cytosol] | several | - | k141_17_128 and k141_17_129 and k141_17_161 and k141_17_164 | -
Tripeptide transport | ATP [cytosol] + H2O [cytosol] + Serine-glutamine-glycine tripeptide [extracellular space] => ADP [cytosol] + H+ [cytosol] + Phosphate [cytosol] + Serine-glutamine-glycine tripeptide [cytosol] | several | - | k141_17_128 and k141_17_130 and k141_24_183 | -
L-serine transport via ABC system (periplasm) | ATP [cytosol] + H2O [cytosol] + L-Serine [periplasm] => ADP [cytosol] + H+ [cytosol] + Phosphate [cytosol] + L-Serine [cytosol] | several | - | k141_24_222 and k141_24_223 and k141_24_224 and k141_24_225 and k141_24_226 | -
L serine reversible transport via proton symport | H+ [extracellular space] + L-Serine [extracellular space] => H+ [cytosol] + L-Serine [cytosol] | several | - | k141_16_89 or k141_16_93 | -
SKMt2 | H+ [extracellular space] + Shikimate [extracellular space] => H+ [cytosol] + Shikimate [cytosol] | several | - | k141_16_85 | -
Siderophore Mediated Iron Acquisition: Staphyloferrin A transport via ABC | ATP [cytosol] + H2O [cytosol] + Iron bound extracellular staphyloferrin B [extracellular space] => ADP [cytosol] + Fe2+ [cytosol] + H+ [cytosol] + Phosphate [cytosol] + Staphyloferrin B [cytosol] | several | - | k141_17_111 | -
STFRNBt | Staphyloferrin B [cytosol] => Staphyloferrin B [extracellular space] | several | - | - | -
Siderophore Mediated Iron Acquisition: Staphyloferrin B transport via ABC | ATP [cytosol] + H2O [cytosol] + Iron bound extracellular staphyloferrin A [extracellular space] => ADP [cytosol] + Fe2+ [cytosol] + H+ [cytosol] + Phosphate [cytosol] + Staphyloferrin A [cytosol] | several | - | k141_17_111 | -
Siderophore Mediated Iron Acquisition: Staphyloferrin A export | ATP [cytosol] + H2O [cytosol] + Staphyloferrin A [cytosol] => ADP [cytosol] + H+ [cytosol] + Phosphate [cytosol] + Staphyloferrin A [extracellular space] | several | - | k141_17_111 | -
Spermidine transport via ABC system | ATP [cytosol] + H2O [cytosol] + Spermidine [extracellular space] => ADP [cytosol] + H+ [cytosol] + Phosphate [cytosol] + Spermidine [cytosol] | several | 3.6.3.31 | k141_11_51 or k141_24_202 or k141_24_68 or (k141_19_123 and k141_24_246) | -
Sucrose ABC transporter (periplasm) | ATP [cytosol] + H2O [cytosol] + Sucrose [periplasm] => ADP [cytosol] + H+ [cytosol] + Phosphate [cytosol] + Sucrose [cytosol] | several | - | k141_11_25 and k141_16_156 and k141_22_41 | -
Sucrose transport via PEP:Pyr PTS | Phosphoenolpyruvate [cytosol] + Sucrose [extracellular space] => Pyruvate [cytosol] + Sucrose 6-phosphate [cytosol] | several | - | k141_16_168 or k141_9_22 or (k141_16_168 and k141_9_22) | -
Sulfate transport via ABC system | ATP [cytosol] + H2O [cytosol] + Sulfate [extracellular space] => ADP [cytosol] + H+ [cytosol] + Phosphate [cytosol] + Sulfate [cytosol] | several | 3.6.3.25 | k141_17_133 or k141_17_192 or k141_19_176 | -
Sulfur diffusion | Sulfur [extracellular space] <=> Sulfur [cytosol] | several | - | none (spontaneous) | -
Tartrate/succinate antiporter | Succinate [cytosol] + L-tartrate [extracellular space] <=> Succinate [extracellular space] + L-tartrate [cytosol] | several | - | - | -
L-tartrate transport (transport mechanism unknown - evidence from biolog data) | L-tartrate [extracellular space] <=> L-tartrate [cytosol] | several | - | - | -
Taurine transport via ABC system | ATP [cytosol] + H2O [cytosol] + Taurine [extracellular space] => ADP [cytosol] + H+ [cytosol] + Phosphate [cytosol] + Taurine [cytosol] | several | 3.6.3.36 | k141_19_78 or k141_24_258 or k141_24_31 | -
Thiamine transport via ABC system | ATP [cytosol] + H2O [cytosol] + Thiamin [extracellular space] => ADP [cytosol] + H+ [cytosol] + Phosphate [cytosol] + Thiamin [cytosol] | several | - | k141_19_176 and k141_5_2 | -
L threonine reversible transport via proton symport | H+ [extracellular space] + L-Threonine [extracellular space] => H+ [cytosol] + L-Threonine [cytosol] | several | - | k141_16_93 | -
Trehalose  transport via ABC system | ATP [cytosol] + H2O [cytosol] + Trehalose [extracellular space] => ADP [cytosol] + H+ [cytosol] + Phosphate [cytosol] + Trehalose [cytosol] | several | - | k141_22_40 or (k141_11_25 and k141_11_5) | -
Trehalose transport via PEP:Pyr PTS | Phosphoenolpyruvate [cytosol] + Trehalose [extracellular space] => Pyruvate [cytosol] + Alpha,alpha'-Trehalose 6-phosphate [cytosol] | several | 2.7.1.69 | k141_16_168 | -
L tryptophan reversible transport via proton symport | H+ [extracellular space] + L-Tryptophan [extracellular space] => H+ [cytosol] + L-Tryptophan [cytosol] | several | - | k141_16_89 or k141_16_93 | -
Thiosulfate transport via ABC system | ATP [cytosol] + H2O [cytosol] + Thiosulfate [extracellular space] => ADP [cytosol] + H+ [cytosol] + Phosphate [cytosol] + Thiosulfate [cytosol] | several | 3.6.3.25 | k141_17_133 | -
L tyrosine reversible transport via proton symport | H+ [extracellular space] + L-Tyrosine [extracellular space] => H+ [cytosol] + L-Tyrosine [cytosol] | several | - | k141_16_89 or k141_16_93 | -
Urate permease | H+ [extracellular space] + Urate [extracellular space] => H+ [cytosol] + Urate [cytosol] | several | - | k141_26_38 | -
Uracil transport in via proton symport | H+ [extracellular space] + Uracil [extracellular space] => H+ [cytosol] + Uracil [cytosol] | several | - | k141_19_162 or k141_24_35 | -
L-valine transport via ABC system | ATP [cytosol] + H2O [cytosol] + L-Valine [extracellular space] => ADP [cytosol] + H+ [cytosol] + Phosphate [cytosol] + L-Valine [cytosol] | several | - | k141_24_194 or k141_24_90 or k141_24_91 or k141_26_121 or (k141_24_222 and k141_24_223 and k141_24_224 and k141_24_225 and k141_24_226) | -
L valine reversible transport via proton symport | H+ [extracellular space] + L-Valine [extracellular space] => H+ [cytosol] + L-Valine [cytosol] | several | - | k141_24_177 or (k141_24_16 and k141_24_17) | -
Xanthine transport in via proton symport | H+ [extracellular space] + Xanthine [extracellular space] => H+ [cytosol] + Xanthine [cytosol] | several | - | k141_26_38 | -
Xylotriose ABC transport | ATP [cytosol] + H2O [cytosol] + Xylotriose [extracellular space] => ADP [cytosol] + H+ [cytosol] + Phosphate [cytosol] + Xylotriose [cytosol] | several | - | k141_26_43 | -
Oligo-xylan ABC transport | ATP [cytosol] + H2O [cytosol] + Xylan (4 backbone units, 1 glcur side chain) [extracellular space] => ADP [cytosol] + H+ [cytosol] + Phosphate [cytosol] + Xylan (4 backbone units, 1 glcur side chain) [cytosol] | several | - | k141_26_43 or (k141_17_128 and k141_17_129 and k141_17_161) | -
Xylobiose ABC transport | ATP [cytosol] + H2O [cytosol] + Xylobiose [extracellular space] => ADP [cytosol] + H+ [cytosol] + Phosphate [cytosol] + Xylobiose [cytosol] | several | - | k141_26_43 | -
D-xylose transport via ABC system | ATP [cytosol] + H2O [cytosol] + D-Xylose [extracellular space] => ADP [cytosol] + H+ [cytosol] + Phosphate [cytosol] + D-Xylose [cytosol] | several | - | k141_19_176 or k141_26_43 or (k141_17_128 and k141_17_129 and k141_17_161) | -
D-xylose transport in via proton symport | H+ [extracellular space] + D-Xylose [extracellular space] => H+ [cytosol] + D-Xylose [cytosol] | several | - | k141_11_51 or k141_22_16 | -
Facilitated diffusion | Folate [extracellular space] => Folate [cytosol] | several | - | k141_19_189 and k141_24_68 | -
Acetoin transport via ABC system | R Acetoin [extracellular space] + ATP [cytosol] + H2O [cytosol] => R Acetoin [cytosol] + ADP [cytosol] + H+ [cytosol] + Phosphate [cytosol] | several | - | k141_24_65 or (k141_24_157 and k141_24_159 and k141_30_11) | -
Acetoin efflux  via ABC system | R Acetoin [cytosol] + ATP [cytosol] + H2O [cytosol] => R Acetoin [extracellular space] + ADP [cytosol] + H+ [cytosol] + Phosphate [cytosol] | several | - | k141_24_157 and k141_24_159 and k141_30_11 | -
Cadminum transport out via antiport | Cadmium [cytosol] + H+ [extracellular space] + Potassium [extracellular space] => Cadmium [extracellular space] + H+ [cytosol] + Potassium [cytosol] | several | - | k141_17_185 | -
Potassium transport via uniport (facilitated diffusion) | Potassium [extracellular space] <=> Potassium [cytosol] | several | - | k141_19_140 | -
Ammonium transport out via K+ antiport | Potassium [cytosol] + Ammonium [extracellular space] => Potassium [extracellular space] + Ammonium [cytosol] | several | - | k141_16_120 | -
Potassium ABC transporter | ATP [cytosol] + H2O [cytosol] + Potassium [extracellular space] => ADP [cytosol] + H+ [cytosol] + Potassium [cytosol] + Phosphate [cytosol] | several | 3.6.3.10, 3.6.3.12 | k141_16_64 | -
Zinc transport out via antiport | H+ [extracellular space] + Potassium [extracellular space] + Zinc [cytosol] => H+ [cytosol] + Potassium [cytosol] + Zinc [extracellular space] | several | - | k141_17_185 | -
Zinc transport via ABC system | ATP [cytosol] + H2O [cytosol] + Zinc [extracellular space] => ADP [cytosol] + H+ [cytosol] + Phosphate [cytosol] + Zinc [cytosol] | several | 3.6.3.5 | k141_16_64 or k141_17_192 or k141_26_103 or k141_26_16 or k141_26_17 or (k141_26_17 and k141_26_18) or (k141_24_184 and k141_24_186 and k141_24_187) | -
Choline transport via ABC system | ATP [cytosol] + Choline [extracellular space] + H2O [cytosol] => ADP [cytosol] + Choline [cytosol] + H+ [cytosol] + Phosphate [cytosol] | several | - | k141_17_111 or k141_19_161 or k141_30_11 | -
T00114b | ATP [cytosol] + Choline [cytosol] + H2O [cytosol] => ADP [cytosol] + Choline [extracellular space] + H+ [cytosol] + Phosphate [cytosol] | several | - | - | -
Cobalt (Co+2) transport via diffusion (extracellular to cytoplasm) | Co2+ [cytosol] <=> Co2+ [extracellular space] | several | - | k141_19_93 | -
Cobalt transport via ABC system | ATP [cytosol] + Co2+ [extracellular space] + H2O [cytosol] => ADP [cytosol] + Co2+ [cytosol] + H+ [cytosol] + Phosphate [cytosol] | several | - | k141_19_189 or k141_24_68 or k141_26_88 or (k141_24_184 and k141_24_186 and k141_24_187) | -
Copper transport via ABC system | ATP [cytosol] + Copper [extracellular space] + H2O [cytosol] => ADP [cytosol] + Copper [cytosol] + H+ [cytosol] + Phosphate [cytosol] | several | 3.6.3.4 | k141_27_17 | -
Copper export via ATPase | ATP [cytosol] + Copper [cytosol] + H2O [cytosol] => ADP [cytosol] + Copper [extracellular space] + H+ [cytosol] + Phosphate [cytosol] | several | 3.6.3.4 | k141_27_17 | -
Magnesium transport via ABC system | ATP [cytosol] + H2O [cytosol] + Magnesium [extracellular space] => ADP [cytosol] + H+ [cytosol] + Magnesium [cytosol] + Phosphate [cytosol] | several | 3.6.3.2 | k141_19_93 | -
Magnesium transport in/out via permease (no H+) | Magnesium [cytosol] <=> Magnesium [extracellular space] | several | - | k141_19_93 | -
Manganese transport via ABC system | ATP [cytosol] + H2O [cytosol] + Manganese [extracellular space] => ADP [cytosol] + H+ [cytosol] + Manganese [cytosol] + Phosphate [cytosol] | several | 3.6.3.35 | k141_17_192 or k141_19_65 or (k141_26_16 and k141_26_17) or (k141_26_17 and k141_26_18) | -
T0034b | ATP [cytosol] + H2O [cytosol] + Manganese [cytosol] => ADP [cytosol] + H+ [cytosol] + Manganese [extracellular space] + Phosphate [cytosol] | several | 3.6.3.35 | k141_26_16 | -
Manganese transport in via proton symport | H+ [extracellular space] + Manganese [extracellular space] => H+ [cytosol] + Manganese [cytosol] | several | - | k141_30_155 | -
Mn2t | 2 H+ [extracellular space] + Manganese [cytosol] => 2 H+ [cytosol] + Manganese [extracellular space] | several | - | k141_30_155 | -
Molybdate transport via ABC system | ATP [cytosol] + H2O [cytosol] + Molybdate [extracellular space] => ADP [cytosol] + H+ [cytosol] + Molybdate [cytosol] + Phosphate [cytosol] | several | 3.6.3.29 | k141_24_246 and k141_2_4 | -
T06232b | ATP [cytosol] + H2O [cytosol] + Molybdate [cytosol] => ADP [cytosol] + H+ [cytosol] + Molybdate [extracellular space] + Phosphate [cytosol] | several | 3.6.3.29 | k141_24_246 and k141_2_4 | -
D-ribose transport via ABC system | ATP [cytosol] + H2O [cytosol] + D-Ribose [extracellular space] => ADP [cytosol] + H+ [cytosol] + Phosphate [cytosol] + D-Ribose [cytosol] | several | 3.6.3.17 | k141_26_60 or k141_26_88 or k141_30_11 or (k141_11_18 and k141_11_50) or (k141_11_25 and k141_11_5) or (k141_11_25 and k141_16_155 and k141_16_156) | -
D ribose transport out via ABC system | ATP [cytosol] + H2O [cytosol] + D-Ribose [cytosol] => ADP [cytosol] + H+ [cytosol] + Phosphate [cytosol] + D-Ribose [extracellular space] | several | - | k141_26_88 | -